Reactions with no subsystem in an organism or community that the file does not name (part 4 of 8)
Subsystem of KEGGMatrix (TheMEMOLab/SalmonMicrobialGenomeAtlas_SMGA), a genome-scale metabolic model of an organism or community that the file does not name. It holds 1962 reactions.

- O2 + akg + 5-Hydroxymethyluracil ⇌ H2O + CO2 + succ + 5-Formyluracil in the cytosol. 5-hydroxymethyluracil,2-oxoglutarate:oxygen oxidoreductase, no gene assigned.
- O2 + akg + 5-Formyluracil ⇌ CO2 + succ + Uracil 5-carboxylate in the cytosol. 5-formyluracil,2-oxoglutarate:oxygen oxidoreductase, no gene assigned.
- Uracil 5-carboxylate ⇌ CO2 + ura in the cytosol. Uracil-5-carboxylate carboxy-lyase, no gene assigned.
- O2 + 5,6-dihydrouracil ⇌ h2o2 + ura in the cytosol. 5,6-Dihydrouracil:oxygen oxidoreductase, no gene assigned.
- O2 + akg + duri ⇌ CO2 + succ + ura + Deoxyribonolactone in the cytosol. 2-Deoxyuridine,2-Oxoglutarate:oxygen oxidoreductase, no gene assigned.
- O2 + akg + duri ⇌ CO2 + succ + uri in the cytosol. 2-Deoxyuridine,2-oxoglutarate:oxygen oxidoreductase, no gene assigned.
- Succinyl-CoA + Meglutol ⇌ succ + Hydroxymethylglutaryl CoA C27H39N7O20P3S in the cytosol. succinyl-CoA:3-hydroxy-3-methylglutarate CoA-transferase, no gene assigned.
- H2O + Hydroxymethylglutaryl CoA C27H39N7O20P3S ⇌ CoA + Meglutol in the cytosol. (S)-3-Hydroxy-3-methylglutaryl-CoA hydrolase, no gene assigned.
- Succinyl-CoA + Citramalate ⇌ succ + Citramalyl-CoA in the cytosol. Succinyl-CoA:citramalate CoA-transferase, no gene assigned.
- O2 + akg + Procollagen L-proline ⇌ CO2 + succ + Procollagen trans-4-hydroxy-L-proline in the cytosol. Procollagen-L-proline,2-oxoglutarate:oxygen oxidoreductase, no gene assigned.
- H2O + 2 CO2 + 2 succ + Deacetylcephalosporin C ⇌ 2 O2 + 2 akg + Penicillin N in the cytosol. Penicillin-N,2-oxoglutarate:oxygen oxidoreductase (ring-expanding), no gene assigned.
- akg + Enzyme N6-(lipoyl)lysine ⇌ CO2 + S-Succinyldihydrolipoamide-E in the cytosol. 2-oxoglutarate:[dihydrolipoyllysine-residue, no gene assigned.
- akg + CoA + dTDP-4-acetamido-4,6-dideoxy-D-glucose ⇌ glu-L + Acetyl-CoA + dTDP-4-oxo-6-deoxy-D-glucose in the cytosol. dTDP-4-acetamido-4,6-dideoxy-D-glucose:2-oxoglutarate, no gene assigned.
- Acetyl-CoA + N-Acetylneuraminate ⇌ CoA + N-Acetyl-7-O-acetylneuraminate in the cytosol. Acetyl-CoA:N-acetylneuraminate 7-O-acetyltransferase, no gene assigned.
- Acetyl-CoA + N-Acetylneuraminate ⇌ CoA + N-Acetyl-9-O-acetylneuraminate in the cytosol. Acetyl-CoA:N-acetylneuraminate 9-O-acetyltransferase, no gene assigned.
- H2O + N-Acetyl-9-O-acetylneuraminate ⇌ ac + N-Acetylneuraminate in the cytosol. N-Acetyl-9-O-acetylneuraminate 9-O-acetylhydrolase, no gene assigned.
- H2O + N8-Acetylspermidine ⇌ ac + spmd in the cytosol. N8-acetylspermidine amidohydrolase, no gene assigned.
- H2O + N-Acetylphenylethylamine ⇌ ac + Phenethylamine in the cytosol. (S)-N-acetylphenylethylamine:H2O hydrolase, no gene assigned.
- H2O + PACT ⇌ ac + Phenol in the cytosol. aryl-ester hydrolase, no gene assigned.
- H2O + Aryl dialkyl phosphate ⇌ Phenol + Dialkyl phosphate in the cytosol. rxn11584, no gene assigned.
- H2O + 17-O-Acetylajmaline ⇌ ac + Ajmaline in the cytosol. 17-O-acetylajmaline O-acetylhydrolase, no gene assigned.
- O2 + H+ + NADPH + 17alpha-Hydroxyprogesterone ⇌ H2O + NADP+ + ac + Androst-4-ene-3,17-dione in the cytosol. rxn11740, no gene assigned.
- HC00319 + Acetyl-ACP ⇌ ac + Malonyl-[acyl-carrier protein] in the cytosol. acetyl-[acyl-carrier-protein]: malonateS-[acyl-carrier-protein]transferase, no gene assigned.
- Malonyl-[acyl-carrier protein] + Biotinyl-[protein] ⇌ Acetyl-ACP + Carboxybiotinyl-[protein] in the cytosol. malonyl-[acyl-carrier protein]:biotinyl-[protein] carboxytransferase, no gene assigned.
- O2 + H+ + NADPH + Androst-4-ene-3,17-dione ⇌ H2O + NADP+ + Testololactone in the cytosol. rxn11739, no gene assigned.
- H2O + Testololactone ⇌ Testolate in the cytosol. Testololactone lactonohydrolase, no gene assigned.
- spmd + [enzyme]-lysine ⇌ 1,3-Propanediamine + [eIF5A-precursor]-deoxyhypusine in the cytosol. Spermidine:eIF5A-lysine 4-aminobutyltransferase, no gene assigned.
- [enzyme]-lysine + Dehydrospermidine ⇌ 1,3-Propanediamine + N-(4-Aminobutylidene)-[enzyme]-lysine in the cytosol. rxn07310, no gene assigned.
- H2O + O2 + N8-Acetylspermidine ⇌ h2o2 + 1,3-Propanediamine + N4 Acetylaminobutanal C6H11NO2 in the cytosol. N8-acetylspermidine oxidase (propane-1,3-diamine-forming), no gene assigned.
- H+ + NADH + N-(4-Aminobutylidene)-[enzyme]-lysine ⇌ NAD+ + [eIF5A-precursor]-deoxyhypusine in the cytosol. rxn07309, no gene assigned.
- N-Acetylneuraminate + LacCer ⇌ H2O + GM3 in the cytosol. rxn06394, no gene assigned.
- H2O + GM2 ⇌ N-Acetylneuraminate + GA2 in the cytosol. rxn06752, no gene assigned.
- H2O + GA2 ⇌ LacCer + N-Acetyl-D-galactosamine in the cytosol. beta-D-Galactosyl-1,4-beta-D-glucosylceramide, no gene assigned.
- N-Acetyl-D-galactosamine + Globoside ⇌ H2O + Forssman hapten in the cytosol. alpha-N-Acetyl-D-galactosaminide N-acetylgalactosaminohydrolase, no gene assigned.
- Trihexosylceramide + N-Acetyl-D-galactosamine ⇌ H2O + Globoside in the cytosol. Trihexosylceramide N-acetylhexosaminohydrolase, no gene assigned.
- H2O + GA2 ⇌ N-Acetyl-D-galactosamine + LacCer in the cytosol. beta-D-Galactosyl-1,4-beta-D-glucosylceramide, no gene assigned.
- N-Acetylneuraminate + LacCer ⇌ H2O + GM3 in the cytosol. rxn06394, no gene assigned.
- UDP-N-acetyl-D-galactosamine + GM3 ⇌ UDP + (Gal)1(GalNAc)1(Glc)1(Neu5Ac)1(Cer)1 in the cytosol. R06011, no gene assigned.
- H2O + McOse3Cer ⇌ gal + LacCer in the cytosol. R06136, no gene assigned.
- O2 + gal ⇌ h2o2 + D-galacto-Hexodialdose in the cytosol. D-Galactose:oxygen 6-oxidoreductase, no gene assigned.
- H2O + GA1 ⇌ gal + GA2 in the cytosol. Gal-beta1->3GalNAc-beta1->4Gal-beta1->4Glc-beta1->1'Cer, no gene assigned.
- H2O + GA1 ⇌ gal + GA2 in the cytosol. Gal-beta1->3GalNAc-beta1->4Gal-beta1->4Glc-beta1->1'Cer, no gene assigned.
- CMP-N-acetylneuraminate + GA2 ⇌ CMP + GM2 in the cytosol. CMP-N-acetylneuraminate:lactosylceramide, no gene assigned.
- CMP-N-acetylneuraminate + GM2 ⇌ CMP + GD2 in the cytosol. rxn06750, no gene assigned.
- H2O + GM2 ⇌ N-Acetylneuraminate + GA2 in the cytosol. rxn06752, no gene assigned.
- N-Acetylneuraminate + GM1 ⇌ H2O + GD1a in the cytosol. rxn06760, no gene assigned.
- CMP-N-acetylneuraminate + GD1a ⇌ CMP C9H12N3O8P + GT1b in the cytosol. rxn03185, no gene assigned.
- N-Acetylneuraminate + GT1b ⇌ H2O + GQ1 in the cytosol. Acylneuraminyl hydrolase, no gene assigned.
- CMP-N-acetylneuraminate + GT1a ⇌ CMP C9H12N3O8P + GQ1 in the cytosol. rxn03463, no gene assigned.
- CMP-N-acetylneuraminate + D-Galactosyl-1,4-N-acetyl-beta-D-glucosaminyl-1,3-beta-D-galactosyl- 1,4-beta-D-glucosylceramide ⇌ CMP C9H12N3O8P + Neu5Ac-alpha2->3Gal-beta1->4GlcNAc-beta1->3Gal-beta1->4Glc-beta1- >1'Cer in the cytosol. CMP-N-acetylneuraminate:neolactotetraosylceramide, no gene assigned.
- CMP-N-acetylneuraminate + beta-D-Galactosyl-1,4-N-acetyl-D-glucosaminyl-glycoprotein ⇌ CMP C9H12N3O8P + alpha-N-Acetylneuraminyl-2,6-beta-D-galactosyl-1,4-N-acetyl-D- glucosaminyl-glycoprotein in the cytosol. CMP-N-acetylneuraminate:beta-D-galactosyl-1,4-N-acetyl-beta-D-, no gene assigned.
- N-Acetylneuraminate + GT1b ⇌ H2O + GQ1b in the cytosol. R05996, no gene assigned.
- CMP-N-acetylneuraminate + GT1a ⇌ CMP + GQ1b in the cytosol. R05995, no gene assigned.
- H2O + GT1b ⇌ N-Acetylneuraminate + GD1b in the cytosol. rxn03467, no gene assigned.
- CMP-N-acetylneuraminate + GM1 ⇌ CMP + GD1b in the cytosol. rxn06759, no gene assigned.
- N-Acetylneuraminate + GM1 ⇌ H2O + GD1a in the cytosol. rxn06760, no gene assigned.
- CMP-N-acetylneuraminate + GD1a ⇌ CMP + GT1b in the cytosol. rxn03185, no gene assigned.
- H2O + Ga2-Cer ⇌ gal + Cerebroside in the cytosol. R06094, no gene assigned.
- UDP-galactose + Cerebroside ⇌ UDP + Ga2-Cer in the cytosol. R06234, no gene assigned.
- NADP+ + gal ⇌ H+ + NADPH + D-Galactonolactone in the cytosol. D-galactose:NADP+ 1-oxidoreductase, no gene assigned.
- ATP C10H12N5O13P3 + N-Acetyl-D-galactosamine ⇌ ADP C10H12N5O10P2 + N-Acetyl-D-galactosamine 1-phosphate in the cytosol. ATP:N-acetyl-D-galactosamine 1-phosphotransferase, no gene assigned.
- Acetyl-CoA + h2s ⇌ CoA + Thioacetate in the cytosol. Hydrogen-sulfide S-acetyltransferase, no gene assigned.
- Acetyl-CoA + Bekanamycin ⇌ CoA + N6'-Acetylkanamycin-B in the cytosol. Acetyl-CoA:kanamycin-B N6'-acetyltransferase, no gene assigned.
- Acetyl-CoA + D-Amino acid ⇌ CoA + N-Acetyl-D-amino acid in the cytosol. Acetyl-CoA:D-amino-acid N-acetyltransferase, no gene assigned.
- (1-Hydroxycyclohexan-1-yl)acetyl-CoA ⇌ Acetyl-CoA + Cyclohexanone in the cytosol. (1-Hydroxycyclohexan-1-yl)acetyl-CoA cyclohexanone-lyase, no gene assigned.
- Acetyl-CoA + Aniline ⇌ CoA + N-Acetylarylamine in the cytosol. Acetyl-CoA:arylamine N-acetyltransferase, no gene assigned.
- Acetyl-CoA + crn-D ⇌ CoA + acrn in the cytosol. Acetyl-CoA:carnitine O-acetyltransferase, no gene assigned.
- Acetyl-CoA + D-Tryptophan ⇌ CoA + N-Acetyl-D-tryptophan in the cytosol. Acetyl-CoA:D-tryptophan N-acetyltransferase, no gene assigned.
- Acetyl-CoA + beta-D-Galactoside ⇌ CoA + 6-Acetyl-beta-D-galactoside in the cytosol. Acyl-CoA:beta-D-galactoside 6-acetyltransferase, no gene assigned.
- Acetyl-CoA + Crtsl c ⇌ CoA + Cortell in the cytosol. Acetyl-CoA:cortisol O-acetyltransferase, no gene assigned.
- Acetyl-CoA + Monoterpenol ⇌ CoA + Monoterpenol acetate ester in the cytosol. Acetyl-CoA:monoterpenol O-acetyltransferase, no gene assigned.
- Acetyl-CoA + Gentamicin C1a ⇌ CoA + N2'-Acetylgentamicin C1a in the cytosol. Acetyl-CoA:gentamicin-C1a N2'-acetyltransferase, no gene assigned.
- Acetyl-CoA + cm ⇌ CoA + Chloramphenicol 3-acetate in the cytosol. Acetyl-CoA:chloramphenicol O3-acetyltransferase, no gene assigned.
- Acetyl-CoA + Histone-L-lysine ⇌ CoA + Acetylhistone in the cytosol. Acetyl-CoA:histone acetyltransferase, no gene assigned.
- Acetyl-CoA + Imidazole ⇌ CoA + N-Acetylimidazole in the cytosol. Acetyl-CoA:imidazole N-acetyltransferase, no gene assigned.
- Acetyl-CoA + Cysteamine ⇌ CoA + S-Acetylthioethanolamine in the cytosol. Acetyl-CoA:thioethanolamine S-acetyltransferase, no gene assigned.
- Acetyl-CoA + 2-Arylethylamine ⇌ CoA + N-Acetyl-2-arylethylamine in the cytosol. acetyl-CoA:2-arylethylamine N-acetyltransferase, no gene assigned.
- Acetyl-CoA + Gentamicin C ⇌ CoA + N3'-Acetylgentamicin C in the cytosol. Acetyl-CoA:gentamicin-C N3'-acetyltransferase, no gene assigned.
- Acetyl-CoA + Alkane-alpha,omega-diamine ⇌ CoA + N-Acetyldiamine in the cytosol. Acetyl-CoA:alkane-alpha,omega-diamine N-acetyltransferase, no gene assigned.
- Acetyl-CoA + N-Hydroxyarylamine ⇌ CoA + N-(Acetyloxy)benzenamine in the cytosol. Acetyl-CoA:N-hydroxyarylamine O-acetyltransferase, no gene assigned.
- Acetyl-CoA + alpha-Tubulin L-lysine ⇌ CoA + alpha-Tubulin N6-acetyl-L-lysine in the cytosol. Acetyl-CoA:alpha-tubulin-L-lysine N(epsilon)-acetyltransferase, no gene assigned.
- Acetyl-CoA + Ribosomal-protein L-alanine ⇌ CoA + Ribosomal-protein N-acetyl-L-alanine in the cytosol. Acetyl-CoA:ribosomal-protein-L-alanine N-acetyltransferase, no gene assigned.
- Acetyl-CoA + 2-Deoxystreptamine antibiotic ⇌ CoA + N3'-Acetyl-2-deoxystreptamine antibiotic in the cytosol. Acetyl-CoA:2-deoxystreptamine-antibiotic N3'-acetyltransferase, no gene assigned.
- Acetyl-CoA + Carboxybiotin-carboxyl-carrier protein ⇌ Malonyl CoA C24H33N7O19P3S + Holo-[carboxylase] in the cytosol. Acetyl-CoA:carbon-dioxide ligase (ADP-forming), no gene assigned.
- ATP C10H12N5O13P3 + hco3 + Holo-[carboxylase] ⇌ Phosphate + ADP C10H12N5O10P2 + Carboxybiotin-carboxyl-carrier protein in the cytosol. biotin-carboxyl-carrier-protein:carbon-dioxide ligase (ADP-forming), no gene assigned.
- Malonyl CoA C24H33N7O19P3S + anth ⇌ CoA + N-Malonylanthranilate in the cytosol. Malonyl-CoA:anthranilate N-malonyltransferase, no gene assigned.
- 2 H+ + 2 NADH + Malonyl CoA C24H33N7O19P3S + Stearoyl-CoA (n-C18:0CoA) ⇌ H2O + CO2 + 2 NAD+ + CoA + Arachidyl coenzyme A in the cytosol. Stearoyl-CoA:malonyl-CoA C-acyltransferase (decarboxylating,, no gene assigned.
- 2 H+ + 2 NADPH + Malonyl CoA C24H33N7O19P3S + Stearoyl-CoA (n-C18:0CoA) ⇌ H2O + CO2 + CoA + 2 NADP+ + Arachidyl coenzyme A in the cytosol. Stearoyl-CoA:malonyl-CoA C-acyltransferase (decarboxylating,, no gene assigned.
- Malonyl CoA C24H33N7O19P3S + D-Tryptophan ⇌ CoA + N2-Malonyl-D-tryptophan in the cytosol. Malonyl-CoA:D-tryptophan N-malonyltransferase, no gene assigned.
- Malonyl CoA C24H33N7O19P3S + 3,4-Dichloroaniline ⇌ CoA + N-(3,4-Dichlorophenyl)-malonamate in the cytosol. Malonyl-CoA:3,4-dichloroaniline N-malonyltransferase, no gene assigned.
- Malonyl CoA C24H33N7O19P3S + Flavonol 3-O-D-glucoside ⇌ CoA + Flavonol 3-O-(6-O-malonyl-beta-D-glucoside) in the cytosol. Malonyl-CoA:flavonol-3-O-beta-D-glucoside malonyltransferase, no gene assigned.
- 2 H+ + 2 NADPH + Acetyl-CoA + 2 Malonyl CoA C24H33N7O19P3S ⇌ 2 H2O + 2 CO2 + 3 CoA + 2 NADP+ + Higher fatty acid in the cytosol. acyl-CoA:malonyl-CoA C-acyltransferase(decarboxylating, oxoacyl- and enoyl-reducing and thioester-hydrolysing), no gene assigned.
- H2O + Long-chain-fatty-acyl ethyl ester ⇌ etoh + Higher fatty acid in the cytosol. Long-chain-acyl-ethyl-ester acylhydrolase, no gene assigned.
- H2O + Urethane ⇌ CO2 + NH3 + etoh in the cytosol. Urethane amidohydrolase (decarboxylating), no gene assigned.
- 2 H+ + 2 NADH + 2 NADPH + Acetyl-CoA + 2 Malonyl CoA C24H33N7O19P3S ⇌ 2 H2O + 2 CO2 + 2 NAD+ + 2 CoA + 2 NADP+ + Long-chain acyl-CoA in the cytosol. acyl-CoA:malonyl-CoA C-acyltransferase(decarboxylating, oxoacyl- and enoyl-reducing), no gene assigned.
- Malonyl CoA C24H33N7O19P3S + Anthocyanidin 3-O-beta-D-glucoside ⇌ CoA + Anthocyanidin 3-O-(6-O-malonyl-beta-D-glucoside) in the cytosol. malonyl-CoA:anthocyanidin-3-O-beta-D-glucoside, no gene assigned.
- Acetyl-CoA + Heparan sulfate alpha-D-glucosaminide ⇌ CoA + Heparan sulfate N-acetyl-alpha-D-glucosaminide in the cytosol. Acetyl-CoA:heparan-alpha-D-glucosaminide N-acetyltransferase, no gene assigned.
- Acetyl-CoA + Poly(sialoside) ⇌ CoA + Polysialic acid acetylated at O-7 in the cytosol. Acetyl-CoA:polysialic-acid O-acetyltransferase, no gene assigned.
- Acetyl-CoA + Poly(sialoside) ⇌ CoA + Polysialic acid acetylated at O-9 in the cytosol. acetyl-CoA:polysialic-acid O-acetyltransferase, no gene assigned.
- Acetyl-CoA + 10-Desacetyltaxuyunnanin C ⇌ CoA + Taxuyunnanin C in the cytosol. acetyl-CoA:taxan-10beta-ol O-acetyltransferase, no gene assigned.
- akg + Acetyl-CoA ⇌ CoA + trans-homoaconitate in the cytosol. alpha-ketoglutarate:CoA ligase, no gene assigned.
- Acetyl-CoA + N-Hydroxyarylamine ⇌ CoA + N-Acetoxyarylamine in the cytosol. Acetyl-CoA:N-hydroxyarylamine O-acetyltransferase, no gene assigned.
- Acetyl-CoA + L-Menthol ⇌ CoA + Menthyl acetate in the cytosol. Acetyl-CoA:monoterpenol O-acetyltransferase, no gene assigned.
- Acetyl-CoA + (+)-Neomenthol ⇌ CoA + Neomenthyl acetate in the cytosol. Acetyl-CoA:monoterpenol O-acetyltransferase, no gene assigned.
- Acetyl-CoA + d-Borneol ⇌ CoA + Bornyl acetate in the cytosol. Acetyl-CoA:monoterpenol O-acetyltransferase, no gene assigned.
- H2O + 2-Oxo acid + Acetyl-CoA ⇌ CoA + 2-Alkylmalic acid in the cytosol. acetyl-CoA:2-oxo-acid C-acetyltransferase (thioester-hydrolysing,carboxymethyl-forming), no gene assigned.
- 2-Alkylmalic acid ⇌ 3-Alkylmalic acid in the cytosol. 2-alkylmalate hydroxymutase, no gene assigned.
- 3-Alkylmalic acid ⇌ CO2 + Aliphatic oxo acid in the cytosol. 3-alkylmalate oxidoreductase (decarboxylating), no gene assigned.
- Amino acid + Aliphatic oxo acid ⇌ 2-Oxo acid + Homoamino acid in the cytosol. amino acid:2-oxo-acid aminotransferase, no gene assigned.
- H2O + NAD+ + 2-Oxoaldehyde ⇌ H+ + NADH + 2-Oxo acid in the cytosol. 2-Oxoaldehyde:NAD+ 2-oxidoreductase, no gene assigned.
- H2O + NADP+ + 2-Oxoaldehyde ⇌ H+ + NADPH + 2-Oxo acid in the cytosol. 2-oxoaldehyde:NADP+ oxidoreductase, no gene assigned.
- H2O + O2 + D-Amino acid ⇌ NH3 + h2o2 + 2-Oxo acid in the cytosol. D-Amino-acid:oxygen oxidoreductase (deaminating), no gene assigned.
- O2 + (S)-2-Hydroxyacid ⇌ h2o2 + 2-Oxo acid in the cytosol. (S)-2-Hydroxy-acid:oxygen 2-oxidoreductase, no gene assigned.
- 2-Oxo acid + Ornithine ⇌ L-Glutamate 5-semialdehyde + L-Amino acid in the cytosol. L-Ornithine:2-oxo-acid aminotransferase, no gene assigned.
- O2 + NADPH + L-Amino acid ⇌ H2O + NADP+ + N-Hydroxy-amino acid in the cytosol. L-Amino acid,NADPH:oxygen oxidoreductase (N-hydroxylating), no gene assigned.
- L-Amino acid ⇌ D-Amino acid in the cytosol. L-Amino acid racemase, no gene assigned.
- H2O + N-Carbamoyl-D-amino acid ⇌ CO2 + NH3 + D-Amino acid in the cytosol. N -Carbamoyl-D-amino acid amidohydrolase, no gene assigned.
- H2O + N-Acyl-D-amino acid ⇌ Acid + D-Amino acid in the cytosol. N-Acyl-D-amino acid amidohydrolase, no gene assigned.
- ATP C10H12N5O13P3 + Protein + Acid ⇌ Diphosphate + AMP C10H12N5O7P + Acyl-protein thioester in the cytosol. Acid:protein ligase (AMP-forming), no gene assigned.
- H2O + N-Carbamoyl-L-amino acid ⇌ CO2 + NH3 + L-Amino acid in the cytosol. N-carbamoyl-L-amino acid amidohydrolase, no gene assigned.
- ATP C10H12N5O13P3 + 2 L-Amino acid ⇌ Phosphate + ADP C10H12N5O10P2 + L-Aminoacyl-L-amino acid in the cytosol. L-amino acid:L-amino acid ligase (ADP-forming), no gene assigned.
- H2O + O2 + alpha-Amino acid ⇌ NH3 + h2o2 + 2-Oxo acid in the cytosol. rxn07053, no gene assigned.
- alpha-Amino acid ⇌ NH3 + 2-Oxo acid in the cytosol. rxn07054, no gene assigned.
- Amino acid ⇌ Homoamino acid in the cytosol. chain-elongation cycle, no gene assigned.
- Acetyl-CoA + Phosphinothricin ⇌ CoA + N-Acetylphinothricin in the cytosol. acetyl-CoA:phosphinothricin N-acetyltransferase, no gene assigned.
- CO2 ⇌ Acetyl-CoA in the cytosol. R09317, no gene assigned.
- ATP C10H12N5O13P3 + glu-L + Ethylamine ⇌ Phosphate + ADP C10H12N5O10P2 + L-Theanine in the cytosol. L-Glutamate:ethylamine ligase (ADP-forming), no gene assigned.
- H2O + L-Theanine ⇌ glu-L + Ethylamine in the cytosol. N5-Ethyl-L-glutamine amidohydrolase, no gene assigned.
- H2O + O2 + N-Ethylglycine ⇌ h2o2 + glx + Ethylamine in the cytosol. N-ethylglycine:oxygen oxidoreductase (deaminating), no gene assigned.
- Peptidyl(2-hydroxyglycine) ⇌ glx + Peptidyl amide in the cytosol. R03874, no gene assigned.
- akg + L-Norleucine ⇌ glu-L + 2-Oxohexanoate in the cytosol. L-2-Aminohexanoate:2-oxoglutarate aminotransferase, no gene assigned.
- akg + 3,5-Diiodo-L-tyrosine ⇌ glu-L + 3,5-Diiodo-4-hydroxyphenylpyruvate in the cytosol. 3,5-Diiodo-L-tyrosine:2-oxoglutarate aminotransferase, no gene assigned.
- NAD+ + 3-(3,5-Diiodo-4-hydroxyphenyl)lactate ⇌ H+ + NADH + 3,5-Diiodo-4-hydroxyphenylpyruvate in the cytosol. 3-(3,5-Diiodo-4-hydroxyphenyl)lactate:NAD+ oxidoreductase, no gene assigned.
- akg + 4-Hydroxy-L-glutamate ⇌ glu-L + 4-Hydroxy-2-oxoglutarate in the cytosol. 4-Hydroxy-L-glutamate:2-oxoglutarate aminotransferase, no gene assigned.
- akg + Triiodothyronine ⇌ glu-L + 3,5,3'-Triiodothyropyruvate in the cytosol. L-3,5,3'-Triiodothyronine:2-oxoglutarate aminotransferase, no gene assigned.
- akg + 6-Acetamido-3-aminohexanoate ⇌ glu-L + 6-Acetamido-3-oxohexanoate in the cytosol. 6-Acetamido-2-oxohexanoate:2-oxoglutarata aminotransferase, no gene assigned.
- akg + D-4-Hydroxyphenylglycine ⇌ glu-L + 4-Hydroxybenzoylformate in the cytosol. D-4-Hydroxyphenylglycine:2-oxoglutarate aminotransferase, no gene assigned.
- akg + S-(4-Bromophenyl)-L-cysteine ⇌ glu-L + S-(4-Bromophenyl)-mercaptopyruvate in the cytosol. S-(4-Bromophenyl)-L-cysteine:2-oxoglutarate aminotransferase, no gene assigned.
- akg + alpha,omega-Diamine ⇌ glu-L + omega-Aminoaldehyde in the cytosol. diamine:2-oxoglutarate aminotransferase, no gene assigned.
- H2O + ATP C10H12N5O13P3 + L-Glutamine + Undecaprenyl-diphospho-N-acetylmuramoyl-(N-acetylglucosamine)-L-alanyl-gamma-D-glutamyl-L-lysyl-D-alanyl-D-alanine ⇌ Phosphate + ADP C10H12N5O10P2 + glu-L + Undecaprenyl-diphospho-N-acetylmuramoyl-(N-acetylglucosamine)-L-alanyl-D-isoglutaminyl-L-lysyl-D-alanyl-D-alanine in the cytosol. Undecaprenyl-diphospho-N-acetylmuramoyl-(N-acetylglucosamine)-L-alanyl-gamma-D-glutamyl-L-lysyl-D-alanyl-D-alanine:L-glutamineamido-ligase (ADP-forming), no gene assigned.
- akg + (S)-3-Hydroxybutanoate ⇌ acac + (R)-2-Hydroxyglutarate in the cytosol. (S)-3-Hydroxybutanoate:2-oxoglutarate oxidoreductase, no gene assigned.
- CoA + (3S,4S)-3-Hydroxytetradecane-1,3,4-tricarboxylate ⇌ H2O + akg + Dodecanoyl-CoA (n-C12:0CoA) in the cytosol. 3-Hydroxytetradecane-1,3,4-tricarboxylate 2-oxoglutarate-lyase, no gene assigned.
- O2 + akg + Phytanoyl-CoA ⇌ CO2 + succ + 2-Hydroxyphytanoyl-CoA in the cytosol. phytanoyl-CoA, 2-oxoglutarate:oxygen oxidoreductase, no gene assigned.
- O2 + akg + Gibberellin 44 ⇌ CO2 + succ + Gibberellin 19 in the cytosol. (gibberellin-44),2-oxoglutarate:oxygen oxidoreductase, no gene assigned.
- O2 + akg + Flavanone ⇌ CO2 + succ + Dihydroflavonol in the cytosol. flavanone,2-oxoglutarate:oxygen oxidoreductase (3-hydroxylating), no gene assigned.
- O2 + akg + Dihydroflavonol ⇌ H2O + CO2 + succ + Flavonol in the cytosol. dihydroflavonol,2-oxoglutarate:oxygen oxidoreductase, no gene assigned.
- O2 + akg + Resivit ⇌ H2O + CO2 + succ + cis-Dihydroquercetin in the cytosol. leucocyanidin,2-oxoglutarate:oxygen oxidoreductase, no gene assigned.
- O2 + akg + Flavanone ⇌ H2O + CO2 + succ + Flavone in the cytosol. flavanone,2-oxoglutarate:oxygen oxidoreductase (dehydrating), no gene assigned.
- ATP C10H12N5O13P3 + akg + hco3 ⇌ Phosphate + ADP C10H12N5O10P2 + Oxalosuccinate in the cytosol. rxn11735, no gene assigned.
- CoA + (2S,3S)-2-Hydroxytridecane-1,2,3-tricarboxylate ⇌ H2O + oaa + Dodecanoyl-CoA (n-C12:0CoA) in the cytosol. (2S,3S)-2-Hydroxytridecane-1,2,3-tricarboxylate oxaloacetate-lyase, no gene assigned.
- tartr-D ⇌ H2O + oaa in the cytosol. (S,S)-tartrate hydro-lyase, no gene assigned.
- O2 + mal-L ⇌ h2o2 + oaa in the cytosol. (S)-Malate:oxygen oxidoreductase, no gene assigned.
- oaa ⇌ enol-Oxaloacetate in the cytosol. Oxaloacetate keto-enol-isomerase, no gene assigned.
- asp-L + Phenylpyruvate ⇌ oaa + L-Phenylalanine in the cytosol. L-Aspartate:phenylpyruvate aminotransferase, no gene assigned.
- ATP C10H12N5O13P3 + L-Phenylalanine ⇌ Diphosphate + N-Adenylyl-L-phenylalanine in the cytosol. ATP:L-phenylalanine adenylyltransferase, no gene assigned.
- L-Glutamine + Phenylpyruvate ⇌ 2-Oxoglutaramate + L-Phenylalanine in the cytosol. L-Glutamine:phenylpyruvate aminotransferase, no gene assigned.
- O2 + L-Phenylalanine + Tetrahydrobiopterin ⇌ L-Tyrosine + Tetrahydrobiopterin-4a-carbinolamine in the cytosol. L-phenylalanine,tetrahydrobiopterin:oxygen, no gene assigned.
- ATP C10H12N5O13P3 + L-Tyrosine + Detyrosinated alpha-tubulin ⇌ Phosphate + ADP C10H12N5O10P2 + alpha-Tubulin in the cytosol. alpha-Tubulin-L-tyrosine ligase (ADP-forming), no gene assigned.
- L-Tyrosine + 1-deoxy-D-xylulose 5-phosphate + C15815 ⇌ 4-Methyl-5-(2-phosphoethyl)-thiazole in the cytosol. rxn07296, no gene assigned.
- L-Tyrosine + C15815 + Dehydroglycine ⇌ 4-Methyl-5-(2-phosphoethyl)-thiazole in the cytosol. rxn07297, no gene assigned.
- 2 O2 + 2 H+ + L-Tyrosine + 2 NADPH ⇌ 3 H2O + CO2 + 2 NADP+ + (Z)-4-Hydroxyphenylacetaldehyde-oxime in the cytosol. L-tyrosine,NADPH:oxygen oxidoreductase (N-hydroxylating,decarboxylating), no gene assigned.
- O2 + H+ + NADPH + N-Hydroxy-L-tyrosine ⇌ 2 H2O + CO2 + NADP+ + (Z)-4-Hydroxyphenylacetaldehyde-oxime in the cytosol. rxn11673, no gene assigned.
- O2 + H+ + NADPH + L-Cysteine + (Z)-4-Hydroxyphenylacetaldehyde-oxime ⇌ 2 H2O + NADP+ + S-(Hydroxyphenylacetothiohydroximoyl)-L-cysteine in the cytosol. (Z)-4-hydroxyphenylacetaldehyde-oxime,NADPH:oxygen oxidoreductase(adding cysteine), no gene assigned.
- O2 + L-Tryptophan + Tetrahydrobiopterin ⇌ 5-Hydroxy-L-tryptophan + Tetrahydrobiopterin-4a-carbinolamine in the cytosol. L-tryptophan,tetrahydrobiopterin:oxygen, no gene assigned.
- L-Phenylalanine ⇌ Protocatechualdehyde in the cytosol. rxn12082, no gene assigned.
- L-Phenylalanine ⇌ Cathinone in the cytosol. rxn12108, no gene assigned.
- 2 O2 + 2 H+ + 2 NADPH + L-Phenylalanine ⇌ 3 H2O + CO2 + 2 NADP+ + (Z)-Phenylacetaldehyde oxime in the cytosol. L-phenylalanine,NADPH:oxygen oxidoreductase (N-hydroxylating,decarboxylating), no gene assigned.
- O2 + H+ + NADPH + L-Cysteine + (Z)-Phenylacetaldehyde oxime ⇌ 2 H2O + NADP+ + S-(Phenylacetothiohydroximoyl)-L-cysteine in the cytosol. (Z)-phenylacetaldehyde-oxime,NADPH:oxygen oxidoreductase (addingcysteine), no gene assigned.
- H2O + Oxaloacetate 4-methyl ester ⇌ oaa + meoh in the cytosol. Oxaloacetate-4-methyl-ester oxaloacetohydrolase, no gene assigned.
- H2O + Methyl sulfate ⇌ so4 + meoh in the cytosol. Monomethyl-sulfate sulfohydrolase, no gene assigned.
- Gallate + meoh ⇌ H2O + 3-O-Methylgallate in the cytosol. rxn02534, no gene assigned.
- meoh + 5-Hydroxybenzimidazolylcobamide ⇌ H2O + Co-Methyl-Co-5-hydroxybenzimidazolylcobamide in the cytosol. Methanol:5-hydroxybenzimidazolylcobamide Co-methyltransferase, no gene assigned.
- H2O + Methyl (2E,6E)-(10R,11S)-10,11-epoxy-3,7,11-trimethyltrideca-2,6-dienoate ⇌ meoh + (2E,6E)-10,11-Epoxy-3,7,11-trimethyltridecadienoic acid in the cytosol. Methyl-(2E,6E)-(10R,11S)-10,11-epoxy-3,7,11-trimethyl-trideca-2,6-, no gene assigned.
- H2O + Pheophorbide a ⇌ meoh + C-132-Carboxypyropheophorbide a in the cytosol. pheophorbide-a hydrolase, no gene assigned.
- C-132-Carboxypyropheophorbide a ⇌ CO2 + Pyropheophorbide a in the cytosol. R08976, no gene assigned.
- H2O + (R)-2-O-Sulfolactate ⇌ lac-D + so4 in the cytosol. (R)-2-O-sulfolactate 2-sulfohydrolase, no gene assigned.
- H2O + N-Sulfo-D-glucosamine ⇌ so4 + gam in the cytosol. N-Sulfo-D-glucosamine sulfohydrolase, no gene assigned.
- H2O + O2 + gam ⇌ h2o2 + Glucosaminate in the cytosol. rxn01440, no gene assigned.
- Glucosaminate ⇌ Aminosugars in the cytosol. rxn06642, no gene assigned.
- gam + G10536(n) ⇌ H2O + G10536(n+1) in the cytosol. R06225, no gene assigned.
- H2O + Chitosan ⇌ gam + Chitosan in the cytosol. R06225, no gene assigned.
- H2O + N2,6-Disulfo-D-glucosamine ⇌ so4 + N-Sulfo-D-glucosamine in the cytosol. N,6-O-Disulfo-D-glucosamine 6-sulfohydrolase, no gene assigned.
- Reduced glutathione + Ester sulfate ⇌ so4 + R-S-Glutathione in the cytosol. Glutathione S-transferase, no gene assigned.
- L-threo-3-Hydroxyaspartate ⇌ NH3 + oaa in the cytosol. threo-3-hydroxy-L-aspartate ammonia-lyase, no gene assigned.
- H2O + NAD+ + asp-L ⇌ NH3 + H+ + NADH + oaa in the cytosol. L-aspartate:NAD+ oxidoreductase (deaminating), no gene assigned.
- H2O + NADP+ + asp-L ⇌ NH3 + H+ + NADPH + oaa in the cytosol. L-aspartate:NADP+ oxidoreductase (deaminating), no gene assigned.
- kdo ⇌ pyr + D-Arabinose in the cytosol. 3-Deoxy-D-manno-octulosonate D-arabinose-lyase, no gene assigned.
- ATP C10H12N5O13P3 + D-Arabinose ⇌ ADP C10H12N5O10P2 + D-Arabinose 5-phosphate in the cytosol. ATP:D-arabinose 5-phosphotransferase, no gene assigned.
- NAD+ + D-Arabinose ⇌ H+ + NADH + D-Arabinono-1,4-lactone in the cytosol. D-Arabinose:NAD+ 1-oxidoreductase, no gene assigned.
- NADP+ + D-Arabinose ⇌ H+ + NADPH + D-Arabinono-1,4-lactone in the cytosol. D-Arabinose:NADP+ 1-oxidoreductase, no gene assigned.
- pyr + Enzyme N6-(lipoyl)lysine ⇌ CO2 + S-Acetyldihydrolipoamide-E in the cytosol. pyruvate:[dihydrolipoyllysine-residue, no gene assigned.
- pyr + D-3-Amino-isobutanoate ⇌ L-Alanine + 3-Oxo-2-methylpropanoate in the cytosol. (R)-3-Amino-2-methylpropanoate:pyruvate aminotransferase, no gene assigned.
- pyr + L-2,4-Diaminobutyrate ⇌ L-Alanine + L-Aspartate 4-semialdehyde in the cytosol. L-2,4-Diaminobutanoate:pyruvate aminotransferase, no gene assigned.
- pyr + Aminomalonate ⇌ L-Alanine + Oxomalonate in the cytosol. L-Alanine:oxomalonate aminotransferase, no gene assigned.
- pyr + 2,2-Dialkylglycine ⇌ CO2 + L-Alanine + Dialkyl ketone in the cytosol. 2,2-Dialkylglycine carboxylyase(amino-transferring), no gene assigned.
- H2O + N-Acetylmuramoyl-Ala ⇌ L-Alanine + N-Acetylmuramate in the cytosol. N-Acetylmuramoyl-Ala amidohydrolase, no gene assigned.
- NAD+ + Tartronic acid ⇌ H+ + NADH + Oxomalonate in the cytosol. Hydroxymalonate:NAD+ oxidoreductase, no gene assigned.
- NAD+ + CoA + 3-Oxo-2-methylpropanoate ⇌ CO2 + H+ + NADH + Propanoyl-CoA in the cytosol. 2-Methyl-3-oxopropanoate:NAD+ oxidoreductase (CoA-propanoylating), no gene assigned.
- Propanoyl-CoA + Chenodeoxycholoyl coenzyme a ⇌ CoA + 3alpha,7alpha-Dihydroxy-5beta-cholestanoyl-CoA in the cytosol. Propanoyl-CoA:acetyl-CoA C-acyltransferase, no gene assigned.
- ATP C10H12N5O13P3 + CoA + 3alpha,7alpha-Dihydroxy-5beta-cholestanate ⇌ Diphosphate + AMP C10H12N5O7P + 3alpha,7alpha-Dihydroxy-5beta-cholestanoyl-CoA in the cytosol. 3alpha,7alpha-Dihydroxy-5beta-cholestanate:CoA ligase (AMP-forming), no gene assigned.
- FAD + 3alpha,7alpha-Dihydroxy-5beta-cholestanoyl-CoA ⇌ FADH2 + 3alpha,7alpha-Dihydroxy-5beta-cholest-24-enoyl-CoA in the cytosol. rxn03129, no gene assigned.
- Propanoyl-CoA + 4,8,12-Trimethyltridecanoyl-CoA ⇌ CoA + 3-Oxopristanoyl Coenzyme A in the cytosol. 4,8,12-Trimethyltridecanoyl-CoA:propanoyl-CoA, no gene assigned.
- NAD+ + 3hmp ⇌ H+ + NADH + 3-Oxo-2-methylpropanoate in the cytosol. 3-Hydroxy-2-methylpropanoate:NAD+ oxidoreductase, no gene assigned.
- H2O + S-Alkyl-L-cysteine ⇌ NH3 + pyr + Alkyl thiol in the cytosol. S-Alkyl-L-cysteine alkylthiol-lyase (deaminating), no gene assigned.
- 2-Dehydro-3-deoxy-D-fuconate ⇌ pyr + D-Lactaldehyde in the cytosol. 2-Dehydro-3-deoxy-D-fuconate glycolaldehyde, no gene assigned.
- H2O + trans-2'-Carboxybenzalpyruvate ⇌ pyr + o-Formylbenzoic acid in the cytosol. (3E)-4-(2-Carboxyphenyl)-2-oxobut-3-enoate, no gene assigned.
- H2O + S-Aryl-L-cysteine ⇌ NH3 + pyr + RSH in the cytosol. RS-CH2-CH(NH3+)COO- thiol-lyase (deaminating), no gene assigned.
- H2O + NAD+ + (2S)-2-{[1-(R)-Carboxyethyl]amino}pentanoate ⇌ pyr + H+ + NADH + L-Norvaline in the cytosol. (2S)-2-{[1-(R)-carboxyethyl]amino}pentanoate dehydrogenase (NAD+,, no gene assigned.
- Acetone + Pyruvate oxime ⇌ pyr + Acetoxime in the cytosol. Pyruvate-oxime:acetone oximinotransferase, no gene assigned.
- H2O + O2 + D-Alanine ⇌ NH3 + pyr + h2o2 in the cytosol. D-alanine:oxygen oxidoreductase (deaminating), no gene assigned.
- H2O + S-Alkyl-thiohydroximate ⇌ NH3 + pyr + Thiohydroximate in the cytosol. S-thiohydroximoyl-L-cysteine thiohydroximate-lyase (deaminating, no gene assigned.
- H2O + actp + Oxidized thioredoxin + tma ⇌ Phosphate + Reduced thioredoxin + glyb in the cytosol. acetyl-phosphate trimethylamine:thioredoxin disulfide, no gene assigned.
- H2O + 2 O2 + chol ⇌ 2 h2o2 + glyb in the cytosol. choline oxidase, no gene assigned.
- H2O + Oxidized thioredoxin + Peptide-L-methionine ⇌ Reduced thioredoxin + Peptide-L-methionine (R)-S-oxide in the cytosol. peptide-methionine:thioredoxin-disulfide S-oxidoreductase, no gene assigned.
- H2O + L-Methionine + Oxidized thioredoxin ⇌ Reduced thioredoxin + metsox-R-L in the cytosol. L-methionine:thioredoxin-disulfide S-oxidoreductase [L-methionine, no gene assigned.
- Homocysteine ⇌ h2s + 2-Aminobut-2-enoate in the cytosol. L-homocysteine hydrogen-sulfide-lyase, no gene assigned.
- H2O + 2-Aminobut-2-enoate ⇌ NH3 + 2-Oxobutanoate in the cytosol. 2-Aminobut-2-enoate aminohydrolase (spontaneous), no gene assigned.
- H2O + Selenocystathionine ⇌ NH3 + 2-Oxobutanoate + Selenocysteine in the cytosol. Selenocystathionine Lysteine-lyase (deaminating), no gene assigned.
- 2 Selenocysteine ⇌ Selenocystine in the cytosol. rxn03375, no gene assigned.
- Selenocysteine ⇌ 3-Seleninoalanine in the cytosol. rxn11634, no gene assigned.
- Selenocysteine ⇌ Se-Propenylselenocysteine se-oxide in the cytosol. rxn03377, no gene assigned.
- L-Serine + Pyrazole ⇌ H2O + beta-Pyrazol-1-ylalanine in the cytosol. L-Serine hydro-lyase (adding pyrazole), no gene assigned.
- H2O + L-Mimosine ⇌ L-Serine + 3,4-Dihydroxypyridine in the cytosol. L-Mimosine amidohydrolase, no gene assigned.
- L-Serine + Selenohomocysteine ⇌ H2O + Selenocystathionine in the cytosol. L-Serine hydro-lyase (adding homocysteine), no gene assigned.
- CO2 + CoA + 3-Ketosphingosine ⇌ L-Serine + (2E)-Hexadecenoyl-CoA in the cytosol. rxn03457, no gene assigned.
- NADP+ + L-Serine ⇌ H+ + NADPH + 2-Aminomalonate semialdehyde in the cytosol. L-serine:NADP+ 3-oxidoreductase, no gene assigned.
- 2-Aminomalonate semialdehyde ⇌ CO2 + Aminoacetaldehyde in the cytosol. rxn04645, no gene assigned.
- H2O + O2 + Prenyl-L-cysteine ⇌ h2o2 + L-Cysteine + 3-Methylbut-2-enal in the cytosol. S-prenyl-L-cysteine:oxygen oxidoreductase, no gene assigned.
- L-Cysteine + IAOx N-oxide ⇌ H2O + S-(Indolylmethylthiohydroximoyl)-L-cysteine in the cytosol. R08608, no gene assigned.
- O2 + H+ + NADPH + L-Cysteine + Aldoxime ⇌ 2 H2O + NADP+ + S-Alkyl-thiohydroximate in the cytosol. aldoxime,NADPH:oxygen oxidoreductase (adding cysteine), no gene assigned.
- so3 + S ⇌ H2S2O3 in the cytosol. rxn00625, no gene assigned.
- Sterol ⇌ S Squalene 2 3 epoxide C30H50O in the cytosol. rxn01526, no gene assigned.
- S Squalene 2 3 epoxide C30H50O ⇌ Triterpenoid in the cytosol. rxn06340, no gene assigned.
- S Squalene 2 3 epoxide C30H50O ⇌ Euphol in the cytosol. rxn11887, no gene assigned.
- Euphol ⇌ Azadirachtin in the cytosol. rxn11888, no gene assigned.
- S Squalene 2 3 epoxide C30H50O ⇌ Cucurbitacin E in the cytosol. rxn11889, no gene assigned.
- 1,2-Diacyl-sn-glycerol + Sterol ⇌ Glyceride + Steryl ester in the cytosol. 1,2-Diacyl-sn-glycerol:sterol O-acyltransferase, no gene assigned.
- H2O + L-Carnitinamide ⇌ NH3 + H+ + crn in the cytosol. L-Carnitinamide amidohydrolase, no gene assigned.
- crn ⇌ H2O + ctbt in the cytosol. L-Carnitine hydro-lyase, no gene assigned.
- crn + Octanoyl-CoA (n-C8:0CoA) ⇌ CoA + HC01007 in the cytosol. Octanoyl-CoA:L-carnitine O-octanoyltransferase, no gene assigned.
- ATP C10H12N5O13P3 + 2-Glyceride ⇌ ADP C10H12N5O10P2 + 2-Acyl-sn-glycerol 3-phosphate in the cytosol. ATP:acylglycerol 3-phosphotransferase, no gene assigned.
- Dehydroacyl-CoA + 2-Glyceride ⇌ CoA + 1,2-Diacyl-sn-glycerol in the cytosol. Acyl-CoA:2-acylglycerol O-acyltransferase, no gene assigned.
- Dehydroacyl-CoA + 1,2-Diacyl-sn-glycerol ⇌ CoA + Triglyceride in the cytosol. 2,3-Dehydroacyl-CoA:1,2-diacylglycerol O-acyltransferase, no gene assigned.
- Phosphatidylglycerol + Membrane-derived-oligosaccharide D-glucose ⇌ 1,2-Diacyl-sn-glycerol + Membrane-derived-oligosaccharide 6-(glycerophospho)-D-glucose in the cytosol. Phosphatidylglycerol:membrane-derived-oligosaccharide-D-glucose, no gene assigned.
- 2 H+ + 2 NADPH + Acyl-CoA + 2 Methylmalonyl-CoA ⇌ 2 H2O + 2 CO2 + 2 CoA + 2 NADP+ + Multi-methyl-branched acyl-CoA in the cytosol. Acyl-CoA:methylmalonyl-CoA C-acyltransferase (decarboxylating, oxoacyl- and enoyl-reducing), no gene assigned.
- Acyl-CoA + Tropine ⇌ CoA + Tropine ester in the cytosol. acyl-CoA:tropine O-acyltransferase, no gene assigned.
- Acyl-CoA + Pseudotropine ⇌ CoA + O-Acylpseudotropine in the cytosol. acyl-CoA:pseudotropine O-acyltransferase, no gene assigned.